One subsystem of KBase model GCF_000006785.2, a genome-scale metabolic model of Streptococcus pyogenes M1 GAS: 9 reactions and 9 genes.
The model file names no subsystems; reactions are grouped by the subsystem or pathway that their identifiers have in BiGG, VMH, KEGG or MetaCyc, so a group may be only a fragment of its pathway.

- Acetyl-CoA + L-Serine -> CoA + O-Acetyl-L-serine in the cytosol. acetyl-CoA:L-serine O-acetyltransferase (EC 2.3.1.30), encoded by SPy_1944.
- H2S + O-Acetyl-L-serine -> Acetate + L-Cysteine in the cytosol. O3-acetyl-L-serine:hydrogen-sulfide 2-amino-2-carboxyethyltransferase (EC 2.5.1.47, 2.5.1.65), encoded by SPy_1618.
- H2O + L-Cysteine -> NH3 + Pyruvate + H+ + H2S in the cytosol. L-Cysteine hydrogen-sulfide-lyase (deaminating; pyruvate-forming) (EC 4.1.99.1, 4.4.1.1, 4.4.1.28), encoded by SPy_0172 and SPy_0923.
- H2O + 5-Methylthioadenosine <-> Adenine + 5-Methylthio-D-ribose in the cytosol. Methylthioadenosine methylthioribohydrolase (EC 3.2.2.16, 3.2.2.9), encoded by SPy_0447.
- H2O + S-Adenosyl-homocysteine <-> Adenine + S-Ribosylhomocysteine in the cytosol. S-Adenosyl-L-homocysteine homocysteinylribohydrolase (EC 3.2.2.9), encoded by SPy_0447.
- H2O + S-Adenosyl-homocysteine -> Homocysteine + Adenosine in the cytosol. S-Adenosyl-L-homocysteine hydrolase (EC 3.3.1.1), no gene assigned.
- Homocysteine + 5-Methyltetrahydrofolate -> L-Methionine + Tetrahydrofolate in the cytosol. 5-Methyltetrahydrofolate:L-homocysteine S-methyltransferase (EC 2.1.1.13), no gene assigned.
- H2O + ATP + L-Methionine -> Phosphate + PPi + S-Adenosyl-L-methionine + H+ in the cytosol. ATP:L-methionine S-adenosyltransferase (EC 2.5.1.6), encoded by SPy_0538 or SPy_1359.
- H2O + L-Methionine + trdox <-> L-Methionine S-oxide + trdrd in the cytosol. L-methionine:oxidized-thioredoxin S-oxidoreductase (EC 1.8.4.13, 1.8.4.14), encoded by SPy_1557 and SPy_0466.

Genes: SPy_1944, SPy_0447, SPy_1618, SPy_0172, SPy_0923, SPy_0538, SPy_1359, SPy_1557, SPy_0466

Subsystem: Cysteine and methionine metabolism